831.0 (lanl/friendlyNets): biotin biosynthesis I
Organism: Butyrivibrio fibrisolvens
9 reactions and 3 genes.
The model file names no subsystems; reactions are grouped by the subsystem or pathway that their identifiers have in BiGG, VMH, KEGG or MetaCyc, so a group may be only a fragment of its pathway.

1. rxn41452_c0, EC 2.1.1.197
   S-Adenosyl-L-methionine + Malonyl-acyl-carrierprotein- → S-Adenosyl-homocysteine + Malonyl-acp-methyl-ester  (cytosol)

2. 3-oxo-glutaryl-[acp] methyl ester synthase
   Malonyl-acp-methyl-ester + Malonyl-acyl-carrierprotein- ⇌ CO2 + ACP + 3-Ketoglutaryl-ACP-methyl-ester  (cytosol)
   Genes: WP_110072358.1

3. 3-oxo-glutaryl-[acp] methyl ester reductase, EC 1.1.1.100
   3-Ketoglutaryl-ACP-methyl-ester + NADPH + H+ ⇌ 3-Hydroxyglutaryl-ACP-methyl-ester + NADP  (cytosol)
   Genes: WP_110072357.1

4. RXN-11477, EC 4.2.1.59
   3-Hydroxyglutaryl-ACP-methyl-ester → Enoylglutaryl-ACP-methyl-esters + H2O  (cytosol)
   Genes: WP_022756943.1

5. RXN-11478, EC 1.3.1.10
   NADPH + H+ + Enoylglutaryl-ACP-methyl-esters → Glutaryl-ACP-methyl-esters + NADP  (cytosol)

6. RXN-11479, EC 2.3.1.41
   Malonyl-acyl-carrierprotein- + Glutaryl-ACP-methyl-esters → CO2 + ACP + 3-Ketopimeloyl-ACP-methyl-esters  (cytosol)

7. 3-oxo-pimeloyl-[acp] methyl ester reductase, EC 1.1.1.100
   3-Ketopimeloyl-ACP-methyl-esters + NADPH + H+ ⇌ NADP + 3-hydroxypimeloyl-ACP-methyl-esters  (cytosol)
   Genes: WP_110072357.1

8. RXN-11481, EC 4.2.1.59
   3-hydroxypimeloyl-ACP-methyl-esters → Enoylpimeloyl-ACP-methyl-esters + H2O  (cytosol)
   Genes: WP_022756943.1

9. RXN-11482, EC 1.3.1.10
   NADPH + H+ + Enoylpimeloyl-ACP-methyl-esters → NADP + O-[S-(6-methoxycarbonylhexanoyl)pantetheine-4'-phosphoryl]-L-serine(1-) residue  (cytosol)

Genes: WP_110072357.1, WP_022756943.1, WP_110072358.1